1123523.3 (emmamglass/PATHGENN): Nitrotoluene degradation
Organism: Staphylococcus aureus subsp. aureus 11819-97
4 reactions and 2 genes.
The model file names no subsystems; reactions are grouped by the subsystem or pathway that their identifiers have in BiGG, VMH, KEGG or MetaCyc, so a group may be only a fragment of its pathway.
Gene identifiers with a prefix, such as mmw:Mmwyl1_3894, appear to be sequence matches in KEGG and can belong to other species.

- Trinitrotoluene + 2 NADPH + 2 H+ ⇌ 4-Hydroxylamino-2,6-dinitrotoluene + H2O + 2 NADP in the cytosol. rxn07804 (EC 1.-.-.-), encoded by mmw:Mmwyl1_3894.
- 2 NADH + 2 H+ + Trinitrotoluene ⇌ H2O + 2 NAD + 4-Hydroxylamino-2,6-dinitrotoluene in the cytosol. rxn07807 (EC 1.-.-.-), encoded by mmw:Mmwyl1_3894.
- 2 NADH + 2 H+ + Trinitrotoluene ⇌ 2-Hydroxylamino-4,6-dinitrotoluene + H2O + 2 NAD in the cytosol. rxn07832 (EC 1.-.-.-), encoded by mmw:Mmwyl1_3894.
- 2,4-Diamino-6-nitrotoluene + Acetyl-CoA → 4-Acetamido-2-amino-6-nitrotoluene + CoA in the cytosol. acetyl-CoA:2,4-diamino-6-nitrotoluene N-acetyltransferase (EC 2.3.1.5), encoded by pbj:VN24_21995.

Genes: mmw:Mmwyl1_3894, pbj:VN24_21995